Leifsonia_xyli_subsp._xyli_str._CTCB07_SEED_model (yw595/SEED): Isoprenoid Biosynthesis
Organism: Leifsonia xyli subsp. xyli str. CTCB07
3 reactions and 2 genes.

- NADH + H+ + 2-C-methyl-D-erythritol2-4-cyclodiphosphate -> H2O + NAD + 1-Hydroxy-2-methyl-2-butenyl 4-diphosphate in the cytosol. MECDPDH, encoded by peg.688.
- NADH + H+ + 1-Hydroxy-2-methyl-2-butenyl 4-diphosphate -> H2O + NAD + Isopentenyldiphosphate in the cytosol. 1-hydroxy-2-methyl-2-(E)-butenyl 4-diphosphate reductase (ipdp) (EC 1.17.1.2), encoded by peg.1100.
- NADH + H+ + 1-Hydroxy-2-methyl-2-butenyl 4-diphosphate -> H2O + NAD + DMAPP in the cytosol. 1-hydroxy-2-methyl-2-(E)-butenyl 4-diphosphate reductase (dmpp) (EC 1.17.1.2), encoded by peg.1100.